Glycerophospholipid metabolism in Collinsella aerofaciens ATCC 25986
Subsystem of . (ModelSEED/MicrobiomeNotebooks), a genome-scale metabolic model of Collinsella aerofaciens ATCC 25986. It holds 5 reactions and 1 gene.
The model file names no subsystems; reactions are grouped by the subsystem or pathway that their identifiers have in BiGG, VMH, KEGG or MetaCyc, so a group may be only a fragment of its pathway.

- NADP + Glycerol-3-phosphate <-> NADPH + H+ + Glycerone-phosphate in the cytosol. sn-Glycerol-3-phosphate:NADP+ 2-oxidoreductase (EC 1.1.1.94), encoded by PAEINE_06890.
- NAD + Glycerol-3-phosphate <-> NADH + H+ + Glycerone-phosphate in the cytosol. sn-Glycerol-3-phosphate:NAD+ 2-oxidoreductase (EC 1.1.1.8, 1.1.1.94), encoded by PAEINE_06890.
- 2,3-Bis-O-(geranylgeranyl)glycerol 1-phosphate + CTP -> PPi + CDP-2,3-bis-O-(geranylgeranyl)-sn-glycerol in the cytosol. CTP:2,3-bis-O-(geranylgeranyl)-sn-glycerol-1-phosphatecytidylyltransferase (EC 2.7.7.67), no gene assigned.
- CDP-2,3-bis-O-(geranylgeranyl)-sn-glycerol + L-Serine -> CMP + H+ + (2S,8S,12E,16E,20E)-2-azaniumyl-13,17,21,25-tetramethyl-5-oxido-8-{[(2E,6E,10E)-3,7,11,15-tetramethylhexadeca-2,6,10,14-tetraen-1-yl]oxy}-4,6,10-trioxa-5-phosphahexacosa-12,16,20,24-tetraen-1-oate 5-oxide in the cytosol. CDP-2,3-bis-O-(geranylgeranyl)-sn-glycerol:L-serine 2,3-bis-O-(geranylgeranyl)-sn-glycerol phosphotransferase (EC 2.7.8.38), no gene assigned.
- 8 NADH + 8 H+ + 2,3-Bis-O-(geranylgeranyl)glycerol 1-phosphate -> 8 NAD + (2S)-2,3-bis{[(3R,7R,11R)-3,7,11,15-tetramethylhexadecyl]oxy}propyl phosphate in the cytosol. 2,3-bis-(O-phytany)l-sn-glycerol 1-phosphate:NAD+ oxidoreductase (EC 1.3.1.101), no gene assigned.